Lactobacillus fructivorans DmCS_002 (Tjmoutinho/Lactobacillus): Geraniol degradation
Organism: Fructilactobacillus fructivorans
4 reactions and 2 genes.
The model file names no subsystems; reactions are grouped by the subsystem or pathway that their identifiers have in BiGG, VMH, KEGG or MetaCyc, so a group may be only a fragment of its pathway.

1. rxn07875 (rxn07875_c), EC 1.2.1.-, 1.2.1.86
   H2O + NAD + Geranial <=> NADH + 2 H+ + Geranic acid  (cytosol)
   Genes: 1614_._7_._peg_._679

2. rxn07876 (rxn07876_c), EC 1.2.1.-
   H2O + NAD + (R)-(+)-Citronellal <=> NADH + 2 H+ + Citronellate  (cytosol)
   Genes: 1614_._7_._peg_._679

3. rxn07885 (rxn07885_c), EC 1.2.1.-
   H2O + NAD + (S)-(-)-Citronellal <=> NADH + 2 H+ + Citronellate  (cytosol)
   Genes: 1614_._7_._peg_._679

4. 3-hydroxy-5-methylhex-4-enoyl-CoA:NAD+ oxidoreductase (rxn07883_c), EC 1.1.1.35
   NAD + 3-Hydroxy-5-methylhex-4-enoyl-CoA <=> NADH + H+ + 5-Methyl-3-oxo-4-hexenoyl-CoA  (cytosol)
   Genes: 1614_._7_._peg_._825